Nitrogen metabolism in an organism or community that the file does not name
Subsystem of gapfilled_cpd15560_c0 (C-CoMP-STC/GEM-mit1002), a genome-scale metabolic model of an organism or community that the file does not name. It holds 6 reactions and 5 genes.
The model file names no subsystems; reactions are grouped by the subsystem or pathway that their identifiers have in BiGG, VMH, KEGG or MetaCyc, so a group may be only a fragment of its pathway.

1. carbonate hydro-lyase (carbon-dioxide-forming), EC 4.2.1.1
   H+ + H2CO3 <=> H2O + CO2  (cytosol)
   Genes: 1093

2. Cyanate C-N-lyase, EC 4.2.1.104
   H+ + H2CO3 + Cyanate <=> CO2 + Carbamate  (cytosol)
   Genes: 1465

3. carbamate hydro-lyase, EC 3.5.1.110, 4.2.1.104
   2 H+ + Carbamate => CO2 + NH3  (cytosol)

4. Ammonia:ferredoxin oxidoreductase, EC 1.7.7.1
   2 H2O + NH3 + 6 Oxidizedferredoxin <=> 7 H+ + Nitrite + 6 Reducedferredoxin  (cytosol)

5. ammonium-hydroxide:NADP+ oxidoreductase, EC 1.6.6.-, 1.7.1.15, 1.7.1.4
   3 NADH + 5 H+ + Nitrite => 2 H2O + 3 NAD + NH3  (cytosol)
   Genes: 681 and 679 and 680

6. Nitrite reductase (NAD(P)H), EC 1.7.1.4
   3 NADPH + 5 H+ + Nitrite => 2 H2O + 3 NADP + NH3  (cytosol)
   Genes: 679 or 680

Genes: 681, 679, 680, 1093, 1465